# Phosphatidylcholine Biosynthesis PC(18:4(6Z,9Z,12Z,15Z)/20:0) (SMP0080695, PW081711)

Organism: Bos taurus
Category: Metabolite Pathway / Metabolic
Propagated by homology from SMP0014546

## Summary
Phosphatidylcholines (PC) are a class of phospholipids that incorporate a phosphocholine headgroup into a diacylglycerol backbone. They are the most abundant phospholipid in eukaryotic cell membranes and has both structural and signalling roles. In eukaryotes, there exist two phosphatidylcholine biosynthesis pathways: the Kennedy pathway and the methylation pathway. The Kennedy pathway begins with the direct phosphorylation of free choline into phosphocholine followed by conversion into CDP-choline and subsequently phosphatidylcholine. It is the major synthesis route in animals. The methylation pathway involves the 3 successive methylations of phosphatidylethanolamine to form phosphatidylcholine. The first reaction of the Kennedy pathway involves the cytosol-localized enzyme choline/ethanolamine kinase catalyzing the conversion of choline into phosphocholine. Second, choline-phosphate cytidylyltransferase, localized to the endoplasmic reticulum membrane, catalyzes the conversion of phosphocholine to CDP-choline. Last, choline/ethanolaminephosphotransferase catalyzes phosphatidylcholine biosynthesis from CDP-choline. It requires either magnesium or manganese ions as cofactors. A parallel Kennedy pathway forms phosphatidylethanolamine from ethanolamine - the only difference being a different enzyme, ethanolamine-phosphate cytidylyltransferase, catalyzing the second step. Phosphatidylethanolamine is also synthesized from phosphatidylserine in the mitochondrial membrane by phosphatidylserine decarboxylase. Phosphatidylethanolamine funnels into the methylation pathway in which phosphatidylethanolamine N-methyltransferase (PEMT) then catalyzes three sequential N-methylation steps to convert phosphatidylethanolamine to phosphatidylcholine. PEMT uses S-adenosyl-L-methionine as a methyl donor.

## Steps
1. PS(18:4(6Z,9Z,12Z,15Z)/20:0) => PE(18:4(6Z,9Z,12Z,15Z)/20:0) + Carbon dioxide; enzyme: Phosphatidylserine decarboxylase proenzyme, mitochondrial (PISD)
2. Transport: PE(18:4(6Z,9Z,12Z,15Z)/20:0) [Mitochondrial Inner Membrane] => PE(18:4(6Z,9Z,12Z,15Z)/20:0) [Mitochondrial membrane]
3. Transport: PE(18:4(6Z,9Z,12Z,15Z)/20:0) [Endoplasmic Reticulum Membrane] => PE(18:4(6Z,9Z,12Z,15Z)/20:0) [Mitochondrial membrane]
4. PE(18:4(6Z,9Z,12Z,15Z)/20:0) + S-Adenosylmethionine => S-Adenosylhomocysteine + PE-NMe(18:4(6Z,9Z,12Z,15Z)/20:0); enzyme: Phosphatidylethanolamine N-methyltransferase (PEMT)
5. PE-NMe(18:4(6Z,9Z,12Z,15Z)/20:0) + S-Adenosylmethionine => S-Adenosylhomocysteine + PE-NMe2(18:4(6Z,9Z,12Z,15Z)/20:0); enzyme: Phosphatidylethanolamine N-methyltransferase (PEMT); EC 2.1.1.71
6. PE-NMe2(18:4(6Z,9Z,12Z,15Z)/20:0) + S-Adenosylmethionine => PC(18:4(6Z,9Z,12Z,15Z)/20:0) + S-Adenosylhomocysteine; enzyme: Phosphatidylethanolamine N-methyltransferase (PEMT); EC 2.1.1.71
7. Transport: PC(18:4(6Z,9Z,12Z,15Z)/20:0) [Endoplasmic Reticulum Membrane] => PC(18:4(6Z,9Z,12Z,15Z)/20:0) [Mitochondrial membrane]
8. Ethanolamine + Adenosine triphosphate => Adenosine diphosphate + Hydrogen Ion + O-Phosphoethanolamine; enzyme: Choline kinase alpha (CHKA); EC 2.7.1.82
9. Cytidine triphosphate + O-Phosphoethanolamine => CDP-Ethanolamine + Pyrophosphate; enzyme: Ethanolamine-phosphate cytidylyltransferase (PCYT2); EC 2.7.7.14
10. CDP-Ethanolamine + DG(18:4(6Z,9Z,12Z,15Z)/20:0/0:0) => Cytidine monophosphate + PE(18:4(6Z,9Z,12Z,15Z)/20:0); enzyme: Ethanolaminephosphotransferase 1 (SELENOI)
11. Choline + Adenosine triphosphate => Adenosine diphosphate + Phosphorylcholine; enzyme: Choline kinase alpha (CHKA)
12. Cytidine triphosphate + Phosphorylcholine => CDP-Choline + Pyrophosphate; enzyme: Ethanolamine-phosphate cytidylyltransferase (PCYT2); EC 2.7.7.15
13. DG(18:4(6Z,9Z,12Z,15Z)/20:0/0:0) + CDP-Choline => Cytidine monophosphate + PC(18:4(6Z,9Z,12Z,15Z)/20:0) + Hydrogen Ion; enzyme: Ethanolaminephosphotransferase 1 (SELENOI)

## Proteins
Phosphatidylethanolamine N-methyltransferase (PEMT, Q7YRH6); Phosphatidylserine decarboxylase proenzyme, mitochondrial (PISD, Q58DH2); Ethanolamine-phosphate cytidylyltransferase (PCYT2, Q5EA75); Choline kinase alpha (CHKA, F1MI39); Ethanolaminephosphotransferase 1 (SELENOI, Q17QM4)

## Metabolites
Adenosine diphosphate; Adenosine triphosphate; CDP-Choline; CDP-Ethanolamine; Carbon dioxide; Choline; Cytidine monophosphate; Cytidine triphosphate; DG(18:4(6Z,9Z,12Z,15Z)/20:0/0:0); Ethanolamine; Hydrogen Ion; O-Phosphoethanolamine; PC(18:4(6Z,9Z,12Z,15Z)/20:0); PE(18:4(6Z,9Z,12Z,15Z)/20:0); PE-NMe(18:4(6Z,9Z,12Z,15Z)/20:0); PE-NMe2(18:4(6Z,9Z,12Z,15Z)/20:0); PS(18:4(6Z,9Z,12Z,15Z)/20:0); Phosphorylcholine; Pyrophosphate; S-Adenosylhomocysteine; S-Adenosylmethionine

## References
PMID 16305752, PMID 19393038, PMID 6859873